One subsystem of PlantCoreMetabolism v2.0.0 (cropsinsilico/tissue-specific-FBA-models), a genome-scale metabolic model of an organism or community that the file does not name: 5 reactions.

reaction | equation | compartment | EC | gene rule | PMID
GLUTKIN-RXN:Glutamate 5-kinase | L-Glutamate + 0.35 aATP + 0.65 ATP → 0.91 L-GLUTAMATE-5-P + 0.5 ADP + 0.76 H+ + 0.09 aL-GLUTAMATE-5-P_c + 0.5 aADP | cytoplasm | 2.7.2.11 | - | -
SPONTPRO-RXN:NIL | L GLUTAMATE GAMMA SEMIALDEHYDE ⇌ H+ + H2O + L-DELTA-PYRROLINE_5-CARBOXYLATE | mitochondrion | - | - | -
SPONTPRO-RXN:NIL | L-GLUTAMATE-GAMMA-SEMIALDEHYDE_c ⇌ L-DELTA1-PYRROLINE-5-CARBOXYLATE_c + H2O | cytoplasm | - | - | -
PYRROLINECARBREDUCT-RXN:Pyrroline-5-carboxylate reductase | NADH + H+ + L-DELTA1-PYRROLINE-5-CARBOXYLATE_c → L-Proline + NAD | cytoplasm | 1.5.1.2 | - | -
PYRROLINECARBREDUCT-RXN:Pyrroline-5-carboxylate reductase | NADPH + H+ + L-DELTA1-PYRROLINE-5-CARBOXYLATE_c → L-Proline + NADP | cytoplasm | 1.5.1.2 | - | -

Subsystem: prolinebiosynthesisI